Pathway: Biosynthesis of cofactors - Quillaja saponaria (soapbark tree) (part 1 of 2)
KEGG pathway qsa01240
Organism: Quillaja saponaria (soapbark tree) (Eukaryotes > Plants > Eudicots > Quillaja family)
Derived from the reference map by orthology, which does not show that the pathway is active here.
Class: Pathway map

Heme biosynthesis, plants and bacteria, glutamate => heme (module M00121, complete in this genome)
(1) L-Glutamate => L-Glutamyl-tRNA(Glu). tRNA(Glu) + L-Glutamate + ATP <=> L-Glutamyl-tRNA(Glu) + Diphosphate + AMP (R05578, EC 6.1.1.17). Catalysed by glutamyl-tRNA synthetase: O6P43_007360, O6P43_010964, O6P43_012990.
(2) L-Glutamyl-tRNA(Glu) => (S)-4-Amino-5-oxopentanoate. L-Glutamyl-tRNA(Glu) + NADPH + H+ <=> (S)-4-Amino-5-oxopentanoate + tRNA(Glu) + NADP+ (R04109, EC 1.2.1.70). Catalysed by glutamyl-tRNA reductase: O6P43_012464, O6P43_015417, O6P43_019527.
(3) (S)-4-Amino-5-oxopentanoate => 5-Aminolevulinate. 5-Aminolevulinate <=> (S)-4-Amino-5-oxopentanoate (R02272, EC 5.4.3.8). Catalysed by glutamate-1-semialdehyde 2,1-aminomutase: O6P43_016311, O6P43_018721.
(4) 5-Aminolevulinate => Porphobilinogen. 2 5-Aminolevulinate <=> Porphobilinogen + 2 H2O (R00036, EC 4.2.1.24). Catalysed by porphobilinogen synthase: O6P43_015167.
(5) Porphobilinogen => Hydroxymethylbilane. 4 Porphobilinogen + H2O <=> Hydroxymethylbilane + 4 Ammonia (R00084, EC 2.5.1.61). Catalysed by hydroxymethylbilane synthase: O6P43_017087, O6P43_026796.
(6) Hydroxymethylbilane => Uroporphyrinogen III. Hydroxymethylbilane <=> Uroporphyrinogen III + H2O (R03165, EC 4.2.1.75). Catalysed by uroporphyrinogen-III synthase: O6P43_016093, O6P43_018899.
(7) Uroporphyrinogen III => Coproporphyrinogen III. Uroporphyrinogen III <=> Coproporphyrinogen III + 4 CO2 (R03197, EC 4.1.1.37). Catalysed by uroporphyrinogen decarboxylase: O6P43_001040, O6P43_014823, O6P43_029184.
(8) Coproporphyrinogen III => Protoporphyrinogen IX. Coproporphyrinogen III + Oxygen <=> Protoporphyrinogen IX + 2 CO2 + 2 H2O (R03220, EC 1.3.3.3). Catalysed by coproporphyrinogen III oxidase: O6P43_014418, O6P43_020685.
(9) Protoporphyrinogen IX => Protoporphyrin. Protoporphyrinogen IX + 3 Oxygen <=> Protoporphyrin + 3 Hydrogen peroxide (R03222, EC 1.3.3.4). Catalysed by protoporphyrinogen/coproporphyrinogen III oxidase: O6P43_004795, O6P43_007330.
(10) Protoporphyrin => Heme. Protoporphyrin + Fe2+ <=> Heme + 2 H+ (R00310, EC 4.98.1.1). Catalysed by protoporphyrin/coproporphyrin ferrochelatase: O6P43_015922, O6P43_019080, O6P43_030278.

Phylloquinone biosynthesis, chorismate (+ phytyl-PP) => phylloquinol (module M00932, complete in this genome)
(1) Chorismate <=> Isochorismate (R01717, EC 5.4.4.2). Catalysed by menaquinone-specific isochorismate synthase: O6P43_026158; isochorismate synthase / 2-succinyl-5-enolpyruvyl-6-hydroxy-3-cyclohexene-1-carboxylate synthase / 2-succinyl-6-hydroxy-2,4-cyclohexadiene-1-carboxylate synthase / o-succinylbenzoate synthase: O6P43_032844.
(2) Isochorismate => 2-Succinyl-5-enolpyruvyl-6-hydroxy-3-cyclohexene-1-carboxylate. Isochorismate + 2-Oxoglutarate <=> 2-Succinyl-5-enolpyruvyl-6-hydroxy-3-cyclohexene-1-carboxylate + CO2 (R08165, EC 2.2.1.9). Catalysed by isochorismate synthase / 2-succinyl-5-enolpyruvyl-6-hydroxy-3-cyclohexene-1-carboxylate synthase / 2-succinyl-6-hydroxy-2,4-cyclohexadiene-1-carboxylate synthase / o-succinylbenzoate synthase: O6P43_032844.
(3) 2-Succinyl-5-enolpyruvyl-6-hydroxy-3-cyclohexene-1-carboxylate => (1R,6R)-6-Hydroxy-2-succinylcyclohexa-2,4-diene-1-carboxylate. 2-Succinyl-5-enolpyruvyl-6-hydroxy-3-cyclohexene-1-carboxylate <=> (1R,6R)-6-Hydroxy-2-succinylcyclohexa-2,4-diene-1-carboxylate + Pyruvate (R08166, EC 4.2.99.20). Catalysed by isochorismate synthase / 2-succinyl-5-enolpyruvyl-6-hydroxy-3-cyclohexene-1-carboxylate synthase / 2-succinyl-6-hydroxy-2,4-cyclohexadiene-1-carboxylate synthase / o-succinylbenzoate synthase: O6P43_032844.
(4) (1R,6R)-6-Hydroxy-2-succinylcyclohexa-2,4-diene-1-carboxylate => 2-Succinylbenzoate. 2-Succinylbenzoate + H2O <=> (1R,6R)-6-Hydroxy-2-succinylcyclohexa-2,4-diene-1-carboxylate (R04031, EC 4.2.1.113). Catalysed by isochorismate synthase / 2-succinyl-5-enolpyruvyl-6-hydroxy-3-cyclohexene-1-carboxylate synthase / 2-succinyl-6-hydroxy-2,4-cyclohexadiene-1-carboxylate synthase / o-succinylbenzoate synthase: O6P43_032844.
(5) 2-Succinylbenzoate => 2-Succinylbenzoyl-CoA. ATP + 2-Succinylbenzoate + CoA <=> AMP + Diphosphate + 2-Succinylbenzoyl-CoA (R04030, EC 6.2.1.26). Catalysed by o-succinylbenzoate---CoA ligase: O6P43_013259.
(6) 2-Succinylbenzoyl-CoA => 1,4-Dihydroxy-2-naphthoyl-CoA. 2-Succinylbenzoyl-CoA <=> 1,4-Dihydroxy-2-naphthoyl-CoA + H2O (R07263, EC 4.1.3.36). Catalysed by naphthoate synthase: O6P43_025284.
(7) 1,4-Dihydroxy-2-naphthoyl-CoA => 1,4-Dihydroxy-2-naphthoate. 1,4-Dihydroxy-2-naphthoyl-CoA + H2O <=> 1,4-Dihydroxy-2-naphthoate + CoA (R07262, EC 3.1.2.28). Catalysed by 1,4-dihydroxy-2-naphthoyl-CoA hydrolase: O6P43_003756, O6P43_003757, O6P43_021954, O6P43_021955.
(8) 1,4-Dihydroxy-2-naphthoate => 2-Carboxy-1,4-naphthoquinone. Reaction R12254. No gene is listed for this step.
(9) 2-Carboxy-1,4-naphthoquinone + Phytyl diphosphate => 2-Phytyl-1,4-naphthoquinone. Phytyl diphosphate + 2-Carboxy-1,4-naphthoquinone <=> 2-Phytyl-1,4-naphthoquinone + Diphosphate + CO2 (R12255, EC 2.5.1.130). Catalysed by 2-carboxy-1,4-naphthoquinone phytyltransferase: O6P43_031632.
(10) 2-Phytyl-1,4-naphthoquinone => Demethylphylloquinol. 2-Phytyl-1,4-naphthoquinone + NADPH + H+ <=> Demethylphylloquinol + NADP+ (R11061, EC 1.6.5.12). Catalysed by demethylphylloquinone reductase: O6P43_030251.
(11) Demethylphylloquinol => Phylloquinol. Demethylphylloquinol + S-Adenosyl-L-methionine <=> Phylloquinol + S-Adenosyl-L-homocysteine (R04994, EC 2.1.1.329). Catalysed by demethylphylloquinol methyltransferase: O6P43_025267, O6P43_033191.

Riboflavin biosynthesis, plants and bacteria, GTP => riboflavin/FMN/FAD (module M00125, complete in this genome)
(1) GTP => 2,5-Diamino-6-(5-phospho-D-ribosylamino)pyrimidin-4(3H)-one. GTP + 4 H2O <=> Formate + 2,5-Diamino-6-(5-phospho-D-ribosylamino)pyrimidin-4(3H)-one + 2 Orthophosphate (R00425, EC 3.5.4.25). Catalysed by 3,4-dihydroxy 2-butanone 4-phosphate synthase / GTP cyclohydrolase II: O6P43_012389, O6P43_028284, O6P43_030497, O6P43_031161, O6P43_031637.
(2) 2,5-Diamino-6-(5-phospho-D-ribosylamino)pyrimidin-4(3H)-one => 5-Amino-6-(5'-phosphoribosylamino)uracil. 2,5-Diamino-6-(5-phospho-D-ribosylamino)pyrimidin-4(3H)-one + H2O <=> 5-Amino-6-(5'-phosphoribosylamino)uracil + Ammonia (R03459, EC 3.5.4.26). Catalysed by diaminohydroxyphosphoribosylaminopyrimidine deaminase / 5-amino-6-(5-phosphoribosylamino)uracil reductase: O6P43_006376, O6P43_017617.
(3) 5-Amino-6-(5'-phosphoribosylamino)uracil => 5-Amino-6-(5'-phospho-D-ribitylamino)uracil. 5-Amino-6-(5'-phospho-D-ribitylamino)uracil + NADP+ <=> 5-Amino-6-(5'-phosphoribosylamino)uracil + NADPH + H+ (R03458, EC 1.1.1.193). Catalysed by diaminohydroxyphosphoribosylaminopyrimidine deaminase / 5-amino-6-(5-phosphoribosylamino)uracil reductase: O6P43_006376, O6P43_017617.
(4) 5-Amino-6-(5'-phospho-D-ribitylamino)uracil => 5-Amino-6-(1-D-ribitylamino)uracil. 5-Amino-6-(5'-phospho-D-ribitylamino)uracil + H2O <=> 5-Amino-6-(1-D-ribitylamino)uracil + Orthophosphate (R07280, EC 3.1.3.104). Catalysed by FMN hydrolase / 5-amino-6-(5-phospho-D-ribitylamino)uracil phosphatase: O6P43_007743; 5-amino-6-(5-phospho-D-ribitylamino)uracil phosphatase: O6P43_024182, O6P43_034241.
(5) New starting compound: D-Ribulose 5-phosphate => L-3,4-Dihydroxybutan-2-one 4-phosphate. D-Ribulose 5-phosphate <=> L-3,4-Dihydroxybutan-2-one 4-phosphate + Formate (R07281, EC 4.1.99.12). Catalysed by 3,4-dihydroxy 2-butanone 4-phosphate synthase / GTP cyclohydrolase II: O6P43_012389, O6P43_028284, O6P43_030497, O6P43_031161, O6P43_031637.
(6) 5-Amino-6-(1-D-ribitylamino)uracil + L-3,4-Dihydroxybutan-2-one 4-phosphate => 6,7-Dimethyl-8-(D-ribityl)lumazine. 5-Amino-6-(1-D-ribitylamino)uracil + L-3,4-Dihydroxybutan-2-one 4-phosphate <=> 6,7-Dimethyl-8-(D-ribityl)lumazine + 2 H2O + Orthophosphate (R04457, EC 2.5.1.78). Catalysed by 6,7-dimethyl-8-ribityllumazine synthase: O6P43_014403.
(7) 6,7-Dimethyl-8-(D-ribityl)lumazine => Riboflavin. 2 6,7-Dimethyl-8-(D-ribityl)lumazine <=> Riboflavin + 5-Amino-6-(1-D-ribitylamino)uracil (R00066, EC 2.5.1.9). Catalysed by riboflavin synthase: O6P43_028806.
(8) Riboflavin => FMN. ATP + Riboflavin <=> ADP + FMN (R00549, EC 2.7.1.26). Catalysed by riboflavin kinase / FMN hydrolase: O6P43_012566, O6P43_028909, O6P43_031772.
(9) FMN => FAD. ATP + FMN <=> Diphosphate + FAD (R00161, EC 2.7.7.2). Catalysed by FAD synthetase: O6P43_014428.

Ascorbate biosynthesis, plants, fructose-6P => ascorbate (module M00114, complete in this genome)
(1) D-Fructose 6-phosphate => D-Mannose 6-phosphate. D-Mannose 6-phosphate <=> D-Fructose 6-phosphate (R00772, EC 5.3.1.8). Catalysed by mannose-6-phosphate isomerase: O6P43_005618, O6P43_009292.
(2) D-Mannose 6-phosphate <=> D-Mannose 1-phosphate (R01818, EC 5.4.2.8). Catalysed by phosphomannomutase: O6P43_017588, O6P43_027209.
(3) D-Mannose 1-phosphate => GDP-mannose. GTP + D-Mannose 1-phosphate <=> Diphosphate + GDP-mannose (R00885, EC 2.7.7.13). Catalysed by mannose-1-phosphate guanylyltransferase: O6P43_009020, O6P43_014368, O6P43_016727, O6P43_020649, O6P43_022756, O6P43_030915.
(4) GDP-mannose <=> GDP-L-galactose (R00889, EC 5.1.3.18). Catalysed by GDP-D-mannose 3', 5'-epimerase: O6P43_007627, O6P43_011209.
(5) GDP-L-galactose => beta-L-Galactose 1-phosphate. GDP-L-galactose + D-Mannose 1-phosphate <=> beta-L-Galactose 1-phosphate + GDP-mannose (R07678, EC 2.7.7.69). Catalysed by GDP-L-galactose phosphorylase: O6P43_013670, O6P43_014309, O6P43_020594, O6P43_021207.
(6) beta-L-Galactose 1-phosphate => L-Galactose. beta-L-Galactose 1-phosphate + H2O <=> L-Galactose + Orthophosphate (R07674, EC 3.1.3.93). Catalysed by inositol-phosphate phosphatase / L-galactose 1-phosphate phosphatase: O6P43_012012, O6P43_031329.
(7) L-Galactose => L-Galactono-1,4-lactone. L-Galactose + NAD+ <=> L-Galactono-1,4-lactone + NADH + H+ (R07675, EC 1.1.1.316). Catalysed by L-galactose dehydrogenase: O6P43_012473.
(8) L-Galactono-1,4-lactone => Ascorbate. L-Galactono-1,4-lactone + 2 Ferricytochrome c <=> Ascorbate + 2 Ferrocytochrome c + 2 H+ (R00640, EC 1.3.2.3). Catalysed by L-galactono-1,4-lactone dehydrogenase: O6P43_006417, O6P43_006433, O6P43_010087.

Tocopherol/tocotorienol biosynthesis, homogentisate + phytyl/geranylgeranyl-PP => tocopherol/tocotorienol (module M00112, complete in this genome)
(1) Phytyl diphosphate + Homogentisate => 2-Methyl-6-phytylquinol. Phytyl diphosphate + Homogentisate <=> 2-Methyl-6-phytylquinol + Diphosphate + CO2 (R07500, EC 2.5.1.115). Catalysed by homogentisate phytyltransferase / homogentisate geranylgeranyltransferase: O6P43_022334.
(2) 2-Methyl-6-phytylquinol => 2,3-Dimethyl-5-phytylquinol. 2-Methyl-6-phytylquinol + S-Adenosyl-L-methionine <=> 2,3-Dimethyl-5-phytylquinol + S-Adenosyl-L-homocysteine (R07501, EC 2.1.1.295). Catalysed by MPBQ/MSBQ methyltransferase: O6P43_006973, O6P43_010580, O6P43_021511.
(3) 2,3-Dimethyl-5-phytylquinol <=> gamma-Tocopherol (R07502, EC 5.5.1.24). Catalysed by tocopherol cyclase: O6P43_019281.
(4) gamma-Tocopherol => alpha-Tocopherol. S-Adenosyl-L-methionine + gamma-Tocopherol <=> S-Adenosyl-L-homocysteine + alpha-Tocopherol (R07236, EC 2.1.1.95). Catalysed by tocopherol O-methyltransferase: O6P43_002336, O6P43_002337.
(5) From the product of step 1: 2-Methyl-6-phytylquinol <=> delta-Tocopherol (R07503, EC 5.5.1.24). Catalysed by tocopherol cyclase: O6P43_019281.
(6) delta-Tocopherol => beta-Tocopherol. delta-Tocopherol + S-Adenosyl-L-methionine <=> beta-Tocopherol + S-Adenosyl-L-homocysteine (R07504, EC 2.1.1.95). Catalysed by tocopherol O-methyltransferase: O6P43_002336, O6P43_002337.
(7) From the substrate of step 1: Geranylgeranyl diphosphate + Homogentisate => 6-Geranylgeranyl-2-methylbenzene-1,4-diol. Geranylgeranyl diphosphate + Homogentisate <=> Diphosphate + 6-Geranylgeranyl-2-methylbenzene-1,4-diol + CO2 (R10708, EC 2.5.1.116). Catalysed by homogentisate phytyltransferase / homogentisate geranylgeranyltransferase: O6P43_022334.
(8) 6-Geranylgeranyl-2-methylbenzene-1,4-diol => 6-Geranylgeranyl-2,3-dimethylbenzene-1,4-diol. S-Adenosyl-L-methionine + 6-Geranylgeranyl-2-methylbenzene-1,4-diol <=> S-Adenosyl-L-homocysteine + 6-Geranylgeranyl-2,3-dimethylbenzene-1,4-diol (R10710, EC 2.1.1.295). Catalysed by MPBQ/MSBQ methyltransferase: O6P43_006973, O6P43_010580, O6P43_021511.
(9) 6-Geranylgeranyl-2,3-dimethylbenzene-1,4-diol => gamma-Tocotrienol. gamma-Tocotrienol <=> 6-Geranylgeranyl-2,3-dimethylbenzene-1,4-diol (R10624, EC 5.5.1.24). Catalysed by tocopherol cyclase: O6P43_019281.
(10) gamma-Tocotrienol => alpha-Tocotrienol. S-Adenosyl-L-methionine + gamma-Tocotrienol <=> S-Adenosyl-L-homocysteine + alpha-Tocotrienol (R10491, EC 2.1.1.95). Catalysed by tocopherol O-methyltransferase: O6P43_002336, O6P43_002337.
(11) From the product of step 7: 6-Geranylgeranyl-2-methylbenzene-1,4-diol => delta-Tocotrienol. delta-Tocotrienol <=> 6-Geranylgeranyl-2-methylbenzene-1,4-diol (R10623, EC 5.5.1.24). Catalysed by tocopherol cyclase: O6P43_019281.
(12) delta-Tocotrienol => beta-Tocotrienol. S-Adenosyl-L-methionine + delta-Tocotrienol <=> S-Adenosyl-L-homocysteine + beta-Tocotrienol (R10492, EC 2.1.1.95). Catalysed by tocopherol O-methyltransferase: O6P43_002336, O6P43_002337.

Thiamine biosynthesis, plants, AIR (+ NAD+) => TMP/thiamine/TPP (module M00897, complete in this genome)
(1) Glycine + NAD+ => ADP-5-ethyl-4-methylthiazole-2-carboxylate. NAD+ + Glycine + [Protein]-L-cysteine <=> ADP-5-ethyl-4-methylthiazole-2-carboxylate + Nicotinamide + [Protein]-dehydroalanine + 3 H2O (R10685, EC 2.4.2.60). Catalysed by cysteine-dependent adenosine diphosphate thiazole synthase: O6P43_011880, O6P43_028946, O6P43_031212.
(2) ADP-5-ethyl-4-methylthiazole-2-carboxylate => 2-(2-Carboxy-4-methylthiazol-5-yl)ethyl phosphate. Reaction R10711. No gene is listed for this step.
(3) New starting compound: Aminoimidazole ribotide => 4-Amino-2-methyl-5-(phosphooxymethyl)pyrimidine. Aminoimidazole ribotide + S-Adenosyl-L-methionine <=> 4-Amino-2-methyl-5-(phosphooxymethyl)pyrimidine + 5'-Deoxyadenosine + L-Methionine + Formate + CO (R03472, EC 4.1.99.17). Catalysed by phosphomethylpyrimidine synthase: O6P43_020311.
(4) 4-Amino-2-methyl-5-(phosphooxymethyl)pyrimidine => 4-Amino-5-hydroxymethyl-2-methylpyrimidine diphosphate. ATP + 4-Amino-2-methyl-5-(phosphooxymethyl)pyrimidine <=> ADP + 4-Amino-5-hydroxymethyl-2-methylpyrimidine diphosphate (R04509, EC 2.7.4.7). Catalysed by hydroxymethylpyrimidine kinase / phosphomethylpyrimidine kinase / thiamine-phosphate diphosphorylase: O6P43_012210.
(5) 4-Amino-5-hydroxymethyl-2-methylpyrimidine diphosphate + 2-(2-Carboxy-4-methylthiazol-5-yl)ethyl phosphate => Thiamin monophosphate. 4-Amino-5-hydroxymethyl-2-methylpyrimidine diphosphate + 2-(2-Carboxy-4-methylthiazol-5-yl)ethyl phosphate <=> Thiamin monophosphate + Diphosphate + CO2 (R10712, EC 2.5.1.3). Catalysed by hydroxymethylpyrimidine kinase / phosphomethylpyrimidine kinase / thiamine-phosphate diphosphorylase: O6P43_012210.
(6) Thiamin monophosphate => Thiamine. Thiamin monophosphate + H2O <=> Thiamine + Orthophosphate (R02135, EC 3.1.3.100). Catalysed by thiamine phosphate phosphatase / amino-HMP aminohydrolase: O6P43_007661, O6P43_011242.
(7) Thiamine => Thiamin diphosphate. ATP + Thiamine <=> AMP + Thiamin diphosphate (R00619, EC 2.7.6.2). Catalysed by thiamine pyrophosphokinase: O6P43_007159, O6P43_010764.

Pyrimidine ribonucleotide biosynthesis, UMP => UDP/UTP,CDP/CTP (module M00052, complete in this genome)
(1) UMP <=> UDP. ATP + UMP <=> ADP + UDP (R00158, EC 2.7.4.14, 2.7.4.22). Catalysed by uridylate kinase: O6P43_023352, O6P43_030354; UMP-CMP kinase: O6P43_017140, O6P43_029917.
(2) UDP <=> UTP. ATP + UDP <=> ADP + UTP (R00156, EC 2.7.4.6). Catalysed by nucleoside-diphosphate kinase: O6P43_001548, O6P43_017217, O6P43_022587, O6P43_024046, O6P43_030769, O6P43_034346.
(3) UTP => CTP. ATP + UTP + Ammonia <=> ADP + Orthophosphate + CTP (R00571, EC 6.3.4.2). Catalysed by CTP synthase: O6P43_001283, O6P43_010838, O6P43_013346, O6P43_029443. Alternatively: ATP + UTP + L-Glutamine + H2O <=> ADP + Orthophosphate + CTP + L-Glutamate (R00573, EC 6.3.4.2). Catalysed by CTP synthase: O6P43_001283, O6P43_010838, O6P43_013346, O6P43_029443.
(4) CTP <=> CDP. ATP + CDP <=> ADP + CTP (R00570, EC 2.7.4.6). Catalysed by nucleoside-diphosphate kinase: O6P43_001548, O6P43_017217, O6P43_022587, O6P43_024046, O6P43_030769, O6P43_034346.

NAD biosynthesis, aspartate => quinolinate => NAD (module M00115, complete in this genome)
(1) L-Aspartate => Iminoaspartate. L-Aspartate + Oxygen <=> Iminoaspartate + Hydrogen peroxide (R00481, EC 1.4.3.16). Catalysed by L-aspartate oxidase: O6P43_004619.
(2) Iminoaspartate => Quinolinate. Quinolinate + 2 H2O + Orthophosphate <=> Iminoaspartate + Glycerone phosphate (R04292, EC 2.5.1.72). Catalysed by quinolinate synthase: O6P43_022643.
(3) Quinolinate => Nicotinate D-ribonucleotide. Nicotinate D-ribonucleotide + Diphosphate + CO2 <=> Quinolinate + 5-Phospho-alpha-D-ribose 1-diphosphate (R03348, EC 2.4.2.19). Catalysed by nicotinate-nucleotide pyrophosphorylase (carboxylating): O6P43_025820.
(4) Nicotinate D-ribonucleotide => Deamino-NAD+. ATP + Nicotinate D-ribonucleotide <=> Diphosphate + Deamino-NAD+ (R03005, EC 2.7.7.1, 2.7.7.18). Catalysed by nicotinamide mononucleotide adenylyltransferase: O6P43_013543, O6P43_021311.
(5) Deamino-NAD+ => NAD+. ATP + Deamino-NAD+ + L-Glutamine + H2O <=> AMP + Diphosphate + NAD+ + L-Glutamate (R00257, EC 6.3.5.1). Catalysed by NAD+ synthase (glutamine-hydrolysing): O6P43_024073.

Coenzyme A biosynthesis, pantothenate => CoA (module M00120, complete in this genome)
(1) Pantothenate => D-4'-Phosphopantothenate. ATP + Pantothenate <=> ADP + D-4'-Phosphopantothenate (R03018, EC 2.7.1.33). Catalysed by type II pantothenate kinase: O6P43_025289, O6P43_033170.
(2) D-4'-Phosphopantothenate => (R)-4'-Phosphopantothenoyl-L-cysteine. ATP + D-4'-Phosphopantothenate + L-Cysteine <=> AMP + Diphosphate + (R)-4'-Phosphopantothenoyl-L-cysteine (R04230, EC 6.3.2.51). Catalysed by phosphopantothenate---cysteine ligase (ATP): O6P43_015253, O6P43_019695.
(3) (R)-4'-Phosphopantothenoyl-L-cysteine => Pantetheine 4'-phosphate. (R)-4'-Phosphopantothenoyl-L-cysteine <=> Pantetheine 4'-phosphate + CO2 (R03269, EC 4.1.1.36). Catalysed by phosphopantothenoylcysteine decarboxylase: O6P43_015787, O6P43_015788, O6P43_019198, O6P43_030780.
(4) Pantetheine 4'-phosphate => Dephospho-CoA. ATP + Pantetheine 4'-phosphate <=> Diphosphate + Dephospho-CoA (R03035, EC 2.7.7.3). Catalysed by pantetheine-phosphate adenylyltransferase: O6P43_024779, O6P43_033689.
(5) Dephospho-CoA => CoA. ATP + Dephospho-CoA <=> ADP + CoA (R00130, EC 2.7.1.24). Catalysed by dephospho-CoA kinase: O6P43_007150, O6P43_010750.

Biotin biosynthesis, pimeloyl-ACP/CoA => biotin (module M00123, complete in this genome)
(1) Pimeloyl-[acyl-carrier protein] => 8-Amino-7-oxononanoate. Pimeloyl-[acyl-carrier protein] + L-Alanine <=> 8-Amino-7-oxononanoate + Acyl-carrier protein + CO2 (R10124, EC 2.3.1.47). Catalysed by 8-amino-7-oxononanoate synthase: O6P43_029827.
(2) New starting compound: Pimeloyl-CoA => 8-Amino-7-oxononanoate. Pimeloyl-CoA + L-Alanine <=> 8-Amino-7-oxononanoate + CoA + CO2 (R03210, EC 2.3.1.47). Catalysed by 8-amino-7-oxononanoate synthase: O6P43_029827.
(3) 8-Amino-7-oxononanoate => 7,8-Diaminononanoate. S-Adenosyl-L-methionine + 8-Amino-7-oxononanoate <=> S-Adenosyl-4-methylthio-2-oxobutanoate + 7,8-Diaminononanoate (R03231, EC 2.6.1.62). Catalysed by bifunctional dethiobiotin synthetase / spermidine---8-amino-7-oxononanoate transaminase: O6P43_002883.
(4) 7,8-Diaminononanoate => Dethiobiotin. ATP + 7,8-Diaminononanoate + CO2 <=> ADP + Orthophosphate + Dethiobiotin (R03182, EC 6.3.3.3). Catalysed by bifunctional dethiobiotin synthetase / spermidine---8-amino-7-oxononanoate transaminase: O6P43_002883.
(5) Dethiobiotin => Biotin. Dethiobiotin + Sulfur donor + 2 S-Adenosyl-L-methionine + 2 e- + 2 H+ <=> Biotin + 2 L-Methionine + 2 5'-Deoxyadenosine (R01078, EC 2.8.1.6). Catalysed by biotin synthase: O6P43_020263.

Molybdenum cofactor biosynthesis, GTP => molybdenum cofactor (module M00880, complete in this genome)
(1) GTP => (8S)-3',8-Cyclo-7,8-dihydroguanosine 5'-triphosphate. GTP + S-Adenosyl-L-methionine + Reduced acceptor <=> (8S)-3',8-Cyclo-7,8-dihydroguanosine 5'-triphosphate + 5'-Deoxyadenosine + L-Methionine + Acceptor (R09394, EC 4.1.99.22). Catalysed by GTP 3',8-cyclase: O6P43_001295.
(2) (8S)-3',8-Cyclo-7,8-dihydroguanosine 5'-triphosphate => Precursor Z. (8S)-3',8-Cyclo-7,8-dihydroguanosine 5'-triphosphate + H2O <=> Precursor Z + Diphosphate (R11372, EC 4.6.1.17). Catalysed by cyclic pyranopterin monophosphate synthase: O6P43_026123.
(3) Precursor Z => Molybdopterin. Precursor Z + 2 Thiocarboxy-[sulfur-carrier protein] <=> Molybdopterin + 2 Sulfur-carrier protein (R09395, EC 2.8.1.12). Catalysed by molybdopterin synthase catalytic subunit: O6P43_014682, O6P43_020934.
(4) Molybdopterin => Adenylated molybdopterin. ATP + Molybdopterin <=> Diphosphate + Adenylated molybdopterin (R09726, EC 2.7.7.75). Catalysed by gephyrin: O6P43_020834.
(5) Adenylated molybdopterin => Molybdoenzyme molybdenum cofactor. Adenylated molybdopterin + Molybdate <=> Molybdoenzyme molybdenum cofactor + AMP + H2O (R09735, EC 2.10.1.1). Catalysed by gephyrin: O6P43_020834.

Adenine ribonucleotide biosynthesis, IMP => ADP,ATP (module M00049, complete in this genome)
(1) IMP => N6-(1,2-Dicarboxyethyl)-AMP. GTP + IMP + L-Aspartate <=> GDP + Orthophosphate + N6-(1,2-Dicarboxyethyl)-AMP (R01135, EC 6.3.4.4). Catalysed by adenylosuccinate synthase: O6P43_026764.
(2) N6-(1,2-Dicarboxyethyl)-AMP => AMP. N6-(1,2-Dicarboxyethyl)-AMP <=> Fumarate + AMP (R01083, EC 4.3.2.2). Catalysed by adenylosuccinate lyase: O6P43_001198.
(3) AMP => ADP. ATP + AMP <=> 2 ADP (R00127, EC 2.7.4.3). Catalysed by adenylate kinase: O6P43_004798, O6P43_006719, O6P43_008823, O6P43_010346, O6P43_017647, O6P43_022571, O6P43_023992, O6P43_027252, O6P43_030745, O6P43_034464; adenylate kinase: O6P43_014617, O6P43_020874.
(4) ADP => ATP. ATP + NDP <=> ADP + Nucleoside triphosphate (R00331, EC 2.7.4.6). Catalysed by nucleoside-diphosphate kinase: O6P43_001548, O6P43_017217, O6P43_022587, O6P43_024046, O6P43_030769, O6P43_034346.

Lipoic acid biosynthesis, plants and bacteria, octanoyl-ACP => dihydrolipoyl-E2/H (module M00881, complete in this genome)
(1) Octanoyl-[acp] => [Lipoyl-carrier protein E2]-N6-octanoyl-L-lysine. Octanoyl-[acp] + Lipoyl-carrier protein E2 <=> [Lipoyl-carrier protein E2]-N6-octanoyl-L-lysine + Acyl-carrier protein (R12427, EC 2.3.1.181). Catalysed by lipoyl(octanoyl) transferase: O6P43_016121, O6P43_018860.
(2) [Lipoyl-carrier protein E2]-N6-octanoyl-L-lysine => Enzyme N6-(dihydrolipoyl)lysine. [Lipoyl-carrier protein E2]-N6-octanoyl-L-lysine + [Fe-S] cluster scaffold protein carrying a [4Fe-4S]2+ cluster + 2 S-Adenosyl-L-methionine + 2 Reduced [2Fe-2S] ferredoxin + 8 H+ <=> Enzyme N6-(dihydrolipoyl)lysine + [Fe-S] cluster scaffold protein + 2 Hydrogen sulfide + 4 Fe2+ + 2 L-Methionine + 2 5'-Deoxyadenosine + 2 Oxidized [2Fe-2S] ferredoxin (R12423, EC 2.8.1.8). Catalysed by lipoyl synthase: O6P43_000682, O6P43_026199, O6P43_032245.
(3) From the substrate of step 1: Octanoyl-[acp] => [Glycine cleavage system H]-N6-octanoyl-L-lysine. Octanoyl-[acp] + Glycine cleavage system H <=> [Glycine cleavage system H]-N6-octanoyl-L-lysine + Acyl-carrier protein (R12428, EC 2.3.1.181). Catalysed by lipoyl(octanoyl) transferase: O6P43_016121, O6P43_018860.
(4) [Glycine cleavage system H]-N6-octanoyl-L-lysine => Dihydrolipoylprotein. [Glycine cleavage system H]-N6-octanoyl-L-lysine + [Fe-S] cluster scaffold protein carrying a [4Fe-4S]2+ cluster + 2 S-Adenosyl-L-methionine + 2 Reduced [2Fe-2S] ferredoxin + 8 H+ <=> Dihydrolipoylprotein + [Fe-S] cluster scaffold protein + 2 Hydrogen sulfide + 4 Fe2+ + 2 L-Methionine + 2 5'-Deoxyadenosine + 2 Oxidized [2Fe-2S] ferredoxin (R12424, EC 2.8.1.8). Catalysed by lipoyl synthase: O6P43_000682, O6P43_026199, O6P43_032245.

Glutathione biosynthesis, glutamate => glutathione (module M00118, complete in this genome)
(1) L-Glutamate => gamma-L-Glutamyl-L-cysteine. ATP + L-Glutamate + L-Cysteine <=> ADP + Orthophosphate + gamma-L-Glutamyl-L-cysteine (R00894, EC 6.3.2.2). Catalysed by glutamate---cysteine ligase: O6P43_024184, O6P43_024185, O6P43_034240.
(2) gamma-L-Glutamyl-L-cysteine => Glutathione. ATP + gamma-L-Glutamyl-L-cysteine + Glycine <=> ADP + Orthophosphate + Glutathione (R00497, EC 6.3.2.3). Catalysed by glutathione synthase: O6P43_007558, O6P43_011140.

Plastoquinone biosynthesis, homogentisate + solanesyl-PP => plastoquinol (module M00933, complete in this genome)
(1) Homogentisate + all-trans-Nonaprenyl diphosphate => 2-Methyl-6-solanyl-1,4-benzoquinol. Homogentisate + all-trans-Nonaprenyl diphosphate <=> 2-Methyl-6-solanyl-1,4-benzoquinol + Diphosphate + CO2 (R08782, EC 2.5.1.117). Catalysed by homogentisate solanesyltransferase: O6P43_005780.
(2) 2-Methyl-6-solanyl-1,4-benzoquinol => Plastoquinol-9. S-Adenosyl-L-methionine + 2-Methyl-6-solanyl-1,4-benzoquinol <=> S-Adenosyl-L-homocysteine + Plastoquinol-9 (R10709, EC 2.1.1.295). Catalysed by MPBQ/MSBQ methyltransferase: O6P43_006973, O6P43_010580, O6P43_021511.

Pimeloyl-ACP biosynthesis, BioC-BioH pathway, malonyl-ACP => pimeloyl-ACP (module M00572, partly present)
(1) Malonyl-[acyl-carrier protein] => Malonyl-[acp] methyl ester. Reaction R09543. No gene is listed for this step.
